Model Exported from COBRA Toolbox (MM-Laboratory/Levan_Hyaluron_Co-Production_GEM): Amino acids and related molecules
Organism: an organism or community that the file does not name
207 reactions and 153 genes.

1. acetylornithine deacetylase, EC 3.5.1.14, 3.5.1.16
   N2 Acetyl L ornithine + H2O → Acetate + L_Ornithine  (cytoplasm or Unknown)
   Genes: BG13371

2. N6 acetyl LL 2 6 diaminoheptanedioate amidohydrolase
   N6 Acetyl LL 2 6 diaminopimelate + H2O ⇌ LL 2 6 Diaminoheptanedioate + Acetate  (cytoplasm or Unknown)
   Genes: BG13302

3. diaminopimelate epimerase, EC 5.1.1.7
   LL 2 6 Diaminoheptanedioate ⇌ meso 2 6 Diaminoheptanedioate  (cytoplasm or Unknown)
   Genes: BG14048

4. diaminopimelate decarboxylase, EC 4.1.1.20
   meso 2 6 Diaminoheptanedioate + H → CO2 + L_Lysine  (cytoplasm or Unknown)
   Genes: BG10510

5. lysine 2 3 aminomutase, EC 5.4.3.2
   L_Lysine ⇌ 3S 3 6 Diaminohexanoate  (cytoplasm or Unknown)
   Genes: BG13542

6. lysine decarboxylase, EC 4.1.1.18
   H + L_Lysine → 1 5 Diaminopentane + CO2  (cytoplasm or Unknown)
   Genes: BG10091

7. cysteine synthase Selenide
   O Acetyl L serine + Selenide ⇌ Acetate + L_Selenocysteine  (cytoplasm or Unknown)
   Genes: BG10136

8. cysteine synthase Thiosulfate, EC 2.5.1.47, 2.5.1.49, 4.2.99.8
   O Acetyl L serine + Reduced_thioredoxin + Thiosulfate ⇌ Acetate + L_Cysteine + H + Sulfite + Oxidized_thioredoxin  (cytoplasm or Unknown)
   Genes: BG10136

9. L amino acid ligase Gly Cys
   ATP + L_Cysteine + Glycine → ADP + Gly_Cys + H + Phosphate  (cytoplasm or Unknown)
   Genes: BG10629

10. O succinylhomoserine lyase L cysteine, EC 2.5.1.48
   L_Cysteine + O Succinyl L homoserine → L_Cystathionine + H + Succinate  (cytoplasm or Unknown)
   Genes: BG13162

11. cystathionine g lyase, EC 4.4.1.1
   L_Cystathionine + H2O → 2_Oxobutanoate + L_Cysteine + Ammonium  (cytoplasm or Unknown)
   Genes: BG12291

12. 2 aceto 2 hydroxybutanoate synthase, EC 2.2.1.6
   2_Oxobutanoate + H + Pyruvate → S 2 Aceto 2 hydroxybutanoate + CO2  (cytoplasm or Unknown)
   Genes: BG10471 or (BG10670 and BG10671)

13. ketol acid reductoisomerase 2 Acetolactate, EC 1.1.1.86
   S 2 Aceto 2 hydroxybutanoate + H + Nicotinamide adenine dinucleotide phosphate reduced ⇌ R 2 3 Dihydroxy 3 methylpentanoate + NADP+  (cytoplasm or Unknown)
   Genes: BG10672

14. Dihydroxy acid dehydratase 2 3 dihydroxy 3 methylpentanoate, EC 4.2.1.9
   R 2 3 Dihydroxy 3 methylpentanoate → S 3 Methyl 2 oxopentanoate + H2O  (cytoplasm or Unknown)
   Genes: BG11532

15. isoleucine transaminase, EC 2.6.1.42
   2_Oxoglutarate + L_Isoleucine ⇌ S 3 Methyl 2 oxopentanoate + L_Glutamate  (cytoplasm or Unknown)
   Genes: BG12749 or BG10546

16. 4 aminobutyrate transaminase
   4_Aminobutanoate + 2_Oxoglutarate ⇌ L_Glutamate + Succinic_semialdehyde  (cytoplasm or Unknown)
   Genes: BG12043

17. N acetylglutamate synthase, EC 2.3.1.1
   Acetyl_CoA + L_Glutamate → N Acetyl L glutamate + Coenzyme_A + H  (cytoplasm or Unknown)
   Genes: BG10192

18. acetylglutamate kinase, EC 2.7.2.8
   N Acetyl L glutamate + ATP → N Acetyl L glutamyl 5 phosphate + ADP  (cytoplasm or Unknown)
   Genes: BG10193

19. N acetyl g glutamyl phosphate reductase, EC 1.2.1.38
   N Acetyl L glutamate 5 semialdehyde + NADP+ + Phosphate ⇌ N Acetyl L glutamyl 5 phosphate + H + Nicotinamide adenine dinucleotide phosphate reduced  (cytoplasm or Unknown)
   Genes: BG10191

20. ornithine transacetylase, EC 2.3.1.35
   N2 Acetyl L ornithine + L_Glutamate ⇌ N Acetyl L glutamate + L_Ornithine  (cytoplasm or Unknown)
   Genes: BG10192

21. ornithine carbamoyltransferase, EC 2.1.3.3
   Carbamoyl_phosphate + L_Ornithine ⇌ L_Citrulline + H + Phosphate  (cytoplasm or Unknown)
   Genes: BG10197

22. argininosuccinate synthase reversible
   L_Aspartate + ATP + L_Citrulline ⇌ AMP + N omega L Arginino succinate + H + Diphosphate  (cytoplasm or Unknown)
   Genes: BG12570

23. argininosuccinate lyase, EC 4.3.2.1
   N omega L Arginino succinate ⇌ L_Arginine + Fumarate  (cytoplasm or Unknown)
   Genes: BG12571

24. arginine decarboxylase, EC 4.1.1.19
   L_Arginine + H → Agmatine + CO2  (cytoplasm or Unknown)
   Genes: BG10212

25. agmatinase, EC 3.5.3.11
   Agmatine + H2O → Putrescine + Urea  (cytoplasm or Unknown)
   Genes: BG12461

26. spermidine synthase, EC 2.5.1.16
   S_Adenosylmethioninamine + Putrescine → 5_Methylthioadenosine + H + Spermidine  (cytoplasm or Unknown)
   Genes: BG12460

27. methylthioadenosine nucleosidase, EC 3.2.2.16, 3.2.2.9
   5_Methylthioadenosine + H2O → 5 Methylthio D ribose + Adenine  (cytoplasm or Unknown)
   Genes: BG13800

28. 5 methylthioribose kinase, EC 2.7.1.100
   5 Methylthio D ribose + ATP → 5 Methylthio 5 deoxy D ribose 1 phosphate + ADP + H  (cytoplasm or Unknown)
   Genes: BG13279

29. 5 methylthioribose 1 phosphate isomerase, EC 5.3.1.23
   5 Methylthio 5 deoxy D ribose 1 phosphate ⇌ 5 Methylthio 5 deoxy D ribulose 1 phosphate  (cytoplasm or Unknown)
   Genes: BG13278

30. 5 Methylthio 5 deoxy D ribulose 1 phosphate dehydratase, EC 4.2.1.109
   5 Methylthio 5 deoxy D ribulose 1 phosphate → 2 3 diketo5 methylthio 1 phosphopentane + H2O  (cytoplasm or Unknown)
   Genes: BG13284

31. 2 3 diketo 5 methylthiopentyl 1 phosphate enolase, EC 3.1.3.77, 5.3.2.5
   2 3 diketo5 methylthio 1 phosphopentane ⇌ 2 hydroxy 3 keto 5 methylthiopentenyl 1 phosphate + H  (cytoplasm or Unknown)
   Genes: BG13282

32. 2 hydroxy 3 keto 5 methylthiopentenyl 1 phosphate phophatase
   2 hydroxy 3 keto 5 methylthiopentenyl 1 phosphate + H2O → 1 2 dihydroxy 3 keto 5 methylthiopentene + H + Phosphate  (cytoplasm or Unknown)
   Genes: BG13283

33. 1 2 dihydroxy 3 keto 5 methylthiopentene dioxygenase 2 keto 4 methylthiobutyrate
   1 2 dihydroxy 3 keto 5 methylthiopentene + O2 → 2 keto 4 methylthiobutyrate + Formate  (cytoplasm or Unknown)
   Genes: BG13285

34. 2 keto 4 methylthiobutyrate transamination
   2 keto 4 methylthiobutyrate + L_Aspartate → L_Methionine + Oxaloacetate  (cytoplasm or Unknown)
   Genes: BG13281

35. L amino acid ligase Gly Met
   ATP + Glycine + L_Methionine → ADP + Gly_Met + H + Phosphate  (cytoplasm or Unknown)
   Genes: BG10629

36. L amino acid ligase Ala Met
   L_Alanine + ATP + L_Methionine → ADP + Ala_Met + H + Phosphate  (cytoplasm or Unknown)
   Genes: BG10629

37. L amino acid ligase Ser Met
   ATP + L_Methionine + L_Serine → ADP + H + Phosphate + Ser_Met  (cytoplasm or Unknown)
   Genes: BG10629

38. L amino acid ligase Thr Met
   ATP + L_Methionine + L_Threonine → ADP + H + Phosphate + Thr_Met  (cytoplasm or Unknown)
   Genes: BG10629

39. L amino acid ligase met met
   ATP + 2 L_Methionine → ADP + H + Met_Met + Phosphate  (cytoplasm or Unknown)
   Genes: BG10629

40. L amino acid ligase met phe
   ATP + L_Methionine + L_Phenylalanine → ADP + H + Met_Phe + Phosphate  (cytoplasm or Unknown)
   Genes: BG10629

41. L amino acid ligase Met Tyr
   ATP + L_Methionine + L_Tyrosine → ADP + H + Met_Tyr + Phosphate  (cytoplasm or Unknown)
   Genes: BG10629

42. L amino acid ligase met his
   ATP + L_Histidine + L_Methionine → ADP + H + Met_His + Phosphate  (cytoplasm or Unknown)
   Genes: BG10629

43. methionine adenosyltransferase, EC 2.5.1.6
   ATP + H2O + L_Methionine → S Adenosyl L methionine + Phosphate + Diphosphate  (cytoplasm or Unknown)
   Genes: BG11840

44. Adenosylmethionine decarboxylase, EC 4.1.1.50
   S Adenosyl L methionine + H ⇌ S_Adenosylmethioninamine + CO2  (cytoplasm or Unknown)
   Genes: BG13832

45. spermine synthase
   S_Adenosylmethioninamine + Spermidine → 5_Methylthioadenosine + H + Spermine  (cytoplasm or Unknown)
   Genes: BG12460

46. Spermidine acetyltransferase spermine
   2 Acetyl_CoA + Spermine → 2 Coenzyme_A + N1 N12 Diacetylspermine + 2 H  (cytoplasm or Unknown)
   Genes: BG10906

47. glycine C acetyltransferase, EC 2.3.1.29, 2.3.1.37
   Acetyl_CoA + Glycine ⇌ L 2 Amino 3 oxobutanoate + Coenzyme_A  (cytoplasm or Unknown)
   Genes: BG12610

48. homoserine O succinyltransferase
   L_Homoserine + Succinyl_CoA ⇌ Coenzyme_A + O Succinyl L homoserine  (cytoplasm or Unknown)
   Genes: BG11534

49. methylmalonate semialdehyde dehydrogenase, EC 1.2.1.27
   Coenzyme_A + 2R 2 Methyl 3 oxopropanoate + NAD+ → CO2 + Nicotinamide adenine dinucleotide reduced + Propanoyl_CoA  (cytoplasm or Unknown)
   Genes: BG11117

50. methylmalonate semialdehyde dehydrogenase propanol, EC 1.2.1.87
   Coenzyme_A + NAD+ + Propanal → H + Nicotinamide adenine dinucleotide reduced + Propanoyl_CoA  (cytoplasm or Unknown)
   Genes: BG11117

51. methylmalonate semialdehyde dehydrogenase malonic semialdehyde, EC 1.2.1, 1.2.1.18, 1.2.1.27
   Coenzyme_A + Malonate_semialdehyde + NAD+ → Acetyl_CoA + CO2 + Nicotinamide adenine dinucleotide reduced  (cytoplasm or Unknown)
   Genes: BG11117

52. Tetrahydrodipicolinate acetyltransferase, EC 2.3.1.-, 2.3.1.89
   Acetyl_CoA + H2O + 2 3 4 5 Tetrahydrodipicolinate → N Acetyl L 2 amino 6 oxopimelate + Coenzyme_A  (cytoplasm or Unknown)
   Genes: BG13301

53. Acetyl L L diaminopimelate aminotransferase
   N Acetyl L 2 amino 6 oxopimelate + L_Glutamate → N6 Acetyl LL 2 6 diaminopimelate + 2_Oxoglutarate  (cytoplasm or Unknown)
   Genes: BG10205

54. acetylornithine transaminase, EC 2.6.1.11
   N2 Acetyl L ornithine + 2_Oxoglutarate ⇌ N Acetyl L glutamate 5 semialdehyde + L_Glutamate  (cytoplasm or Unknown)
   Genes: BG10194

55. L alanine transaminase, EC 2.6.1.2
   2_Oxoglutarate + L_Alanine ⇌ L_Glutamate + Pyruvate  (cytoplasm or Unknown)
   Genes: BG12362

56. aspartate transaminase
   2_Oxoglutarate + L_Aspartate ⇌ L_Glutamate + Oxaloacetate  (cytoplasm or Unknown)
   Genes: BG11513

57. glutamine synthetase, EC 6.3.1.2
   ATP + L_Glutamate + Ammonium → ADP + L_Glutamine + H + Phosphate  (cytoplasm or Unknown)
   Genes: BG10425

58. anthranilate synthase
   Chorismate + L_Glutamine → Anthranilate + L_Glutamate + H + Pyruvate  (cytoplasm or Unknown)
   Genes: BG10138 and BG10287

59. anthranilate phosphoribosyltransferase, EC 2.4.2.18
   Anthranilate + 5 Phospho alpha D ribose 1 diphosphate → Diphosphate + N 5 Phospho D ribosyl anthranilate  (cytoplasm or Unknown)
   Genes: BG10288

60. phosphoribosylanthranilate isomerase, EC 5.3.1.24
   N 5 Phospho D ribosyl anthranilate ⇌ 1 2 Carboxyphenylamino 1 deoxy D ribulose 5 phosphate  (cytoplasm or Unknown)
   Genes: BG10289

61. indole 3 glycerol phosphate synthase, EC 4.1.1.48
   1 2 Carboxyphenylamino 1 deoxy D ribulose 5 phosphate + H → C 3 Indolyl glycerol 3 phosphate + CO2 + H2O  (cytoplasm or Unknown)
   Genes: BG11038

62. tryptophan synthase indoleglycerol phosphate, EC 4.2.1.20
   C 3 Indolyl glycerol 3 phosphate + L_Serine → Glyceraldehyde 3 phosphate + H2O + L_Tryptophan  (cytoplasm or Unknown)
   Genes: BG10290 and BG10291

63. L amino acid ligase ala trp
   L_Alanine + ATP + L_Tryptophan → ADP + Ala_Trp + H + Phosphate  (cytoplasm or Unknown)
   Genes: BG10629

64. L amino acid ligase ser trp
   ATP + L_Serine + L_Tryptophan → ADP + H + Phosphate + Ser_Trp  (cytoplasm or Unknown)
   Genes: BG10629

65. glutamate 5 kinase, EC 2.7.2.11
   ATP + L_Glutamate → ADP + L Glutamate 5 phosphate  (cytoplasm or Unknown)
   Genes: BG10963 or BG12658

66. glutamate 5 semialdehyde dehydrogenase, EC 1.2.1.41
   L Glutamate 5 phosphate + H + Nicotinamide adenine dinucleotide phosphate reduced → L Glutamate 5 semialdehyde + NADP+ + Phosphate  (cytoplasm or Unknown)
   Genes: BG10964

67. L glutamate 5 semialdehyde dehydratase spontaneous
   L Glutamate 5 semialdehyde ⇌ 1 Pyrroline 5 carboxylate + H2O + H  (cytoplasm or Unknown)

68. 1 pyrroline 5 carboxylate dehydrogenase, EC 1.2.1.88, 1.5.1.12
   1 Pyrroline 5 carboxylate + 2 H2O + NAD+ → L_Glutamate + H + Nicotinamide adenine dinucleotide reduced  (cytoplasm or Unknown)
   Genes: BG10622

69. glutamate dehydrogenase NAD, EC 1.4.1.2, 1.4.1.3, 1.4.1.4
   L_Glutamate + H2O + NAD+ → 2_Oxoglutarate + H + Nicotinamide adenine dinucleotide reduced + Ammonium  (cytoplasm or Unknown)
   Genes: BG11435 or BG10621

70. glutamate synthase NADPH, EC 1.4.1.13
   2_Oxoglutarate + L_Glutamine + H + Nicotinamide adenine dinucleotide phosphate reduced → 2 L_Glutamate + NADP+  (cytoplasm or Unknown)
   Genes: BG10811 and BG12594

71. glutamate racemase, EC 5.1.1.3
   D_Glutamate ⇌ L_Glutamate  (cytoplasm or Unknown)
   Genes: BG12306 or BG11964

72. histidinol phosphate transaminase, EC 2.6.1.9
   L_Glutamate + 3 Imidazol 4 yl 2 oxopropyl phosphate ⇌ 2_Oxoglutarate + H + L Histidinol phosphate  (cytoplasm or Unknown)
   Genes: BG12602 or BG10292

73. leucine transaminase, EC 2.6.1.42, 2.6.1.6, 2.6.1.67
   2_Oxoglutarate + L_Leucine ⇌ 4 Methyl 2 oxopentanoate + L_Glutamate  (cytoplasm or Unknown)
   Genes: BG10546 or BG12749

74. L leucine dehydrogenase, EC 1.4.1.9
   H2O + L_Leucine + NAD+ ⇌ 4 Methyl 2 oxopentanoate + H + Nicotinamide adenine dinucleotide reduced + Ammonium  (cytoplasm or Unknown)
   Genes: BG11723

75. phenylalanine transaminase, EC 2.6.1.1, 2.6.1.5, 2.6.1.57
   2_Oxoglutarate + L_Phenylalanine ⇌ L_Glutamate + Phenylpyruvate  (cytoplasm or Unknown)
   Genes: BG10292 or BG12602

76. 3 phosphoserine aminotransferase
   3_Phosphohydroxypyruvate + L_Glutamate ⇌ 2_Oxoglutarate + O Phospho L serine  (cytoplasm or Unknown)
   Genes: BG12673

77. ornithine transaminase, EC 2.6.1.13
   2_Oxoglutarate + L_Ornithine → L Glutamate 5 semialdehyde + L_Glutamate  (cytoplasm or Unknown)
   Genes: BG10722

78. tyrosine transaminase, EC 2.6.1.1, 2.6.1.5, 2.6.1.57
   2_Oxoglutarate + L_Tyrosine ⇌ 3 4 Hydroxyphenyl pyruvate + L_Glutamate  (cytoplasm or Unknown)
   Genes: BG10292 or BG12602

79. valine transaminase, EC 2.6.1.42, 2.6.1.6
   2_Oxoglutarate + L_Valine ⇌ 3 Methyl 2 oxobutanoate + L_Glutamate  (cytoplasm or Unknown)
   Genes: BG10546 or BG12749

80. 2 isopropylmalate synthase, EC 2.3.3.13
   3 Methyl 2 oxobutanoate + Acetyl_CoA + H2O → 3 Carboxy 3 hydroxy 4 methylpentanoate + Coenzyme_A + H  (cytoplasm or Unknown)
   Genes: BG11948

81. 2 isopropylmalate hydratase, EC 4.2.1.33
   2_Isopropylmaleate + H2O ⇌ 3 Carboxy 3 hydroxy 4 methylpentanoate  (cytoplasm or Unknown)
   Genes: BG11949 and BG11950

82. methylmalonate semialdehyde dehydrogenase acylating
   Coenzyme_A + S Methylmalonate semialdehyde + NAD+ → CO2 + Nicotinamide adenine dinucleotide reduced + Propanoyl_CoA  (cytoplasm or Unknown)
   Genes: BG11117

83. serine O acetyltransferase, EC 2.3.1.30
   Acetyl_CoA + L_Serine ⇌ O Acetyl L serine + Coenzyme_A  (cytoplasm or Unknown)
   Genes: BG10155

84. cysteine synthase, EC 2.5.1.47, 2.5.1.65
   O Acetyl L serine + Hydrogen_sulfide → Acetate + L_Cysteine  (cytoplasm or Unknown)
   Genes: BG10136

85. Tryptophanase L cysteine, EC 4.4.1.1, 4.4.1.28, 4.4.1.8
   L_Cysteine + H2O → Hydrogen_sulfide + H + Ammonium + Pyruvate  (cytoplasm or Unknown)
   Genes: BG12291

86. O succinylhomoserine lyase H2S, EC 2.5.1.-, 2.5.1.48
   Hydrogen_sulfide + O Succinyl L homoserine → L_Homocysteine + Succinate  (cytoplasm or Unknown)
   Genes: BG13162

87. cystathionine b synthase, EC 4.2.1.22
   L_Homocysteine + L_Serine → L_Cystathionine + H2O  (cytoplasm or Unknown)
   Genes: BG12290

88. cystathionine b lyase, EC 4.4.1.8
   L_Cystathionine + H2O → L_Homocysteine + Ammonium + Pyruvate  (cytoplasm or Unknown)
   Genes: BG13163

89. methionine synthase, EC 2.1.1.13
   5_Methyltetrahydrofolate + L_Homocysteine → H + L_Methionine + 5 6 7 8 Tetrahydrofolate  (cytoplasm or Unknown)
   Genes: BG12616

90. L methionine R oxide H2O2
   Hydrogen_peroxide + L_Methionine → H2O + L methionine R oxide  (cytoplasm or Unknown)
   Genes: BG11628

91. L methionine R oxide reductase trdrd
   L methionine R oxide + Reduced_thioredoxin → H2O + L_Methionine + Oxidized_thioredoxin  (cytoplasm or Unknown)
   Genes: BG11628

92. L methionine S oxide reductase H2O2
   Hydrogen_peroxide + L_Methionine → H2O + L Methionine S oxide  (cytoplasm or Unknown)
   Genes: BG11627

93. L methionine S oxide reductase trdrd, EC 1.8.4.13, 1.8.4.14
   L Methionine S oxide + Reduced_thioredoxin → H2O + L_Methionine + Oxidized_thioredoxin  (cytoplasm or Unknown)
   Genes: BG11627

94. glycine hydroxymethyltransferase
   L_Serine + 5 6 7 8 Tetrahydrofolate ⇌ Glycine + H2O + 5 10 Methylenetetrahydrofolate  (cytoplasm or Unknown)
   Genes: BG10944

95. glycine oxidase, EC 1.4.3.19, 1.4.3.3
   Glycine + H2O + O2 → Glyoxylate + Hydrogen_peroxide + Ammonium  (cytoplasm or Unknown)
   Genes: BG13147

96. L amino acid ligase L glycine L glycine
   ATP + 2 Glycine → ADP + Glycylglycine + H + Phosphate  (cytoplasm or Unknown)
   Genes: BG10629

97. L amino acid ligase Gly Leu
   ATP + Glycine + L_Leucine → ADP + Gly_Leu + H + Phosphate  (cytoplasm or Unknown)
   Genes: BG10629

98. L amino acid ligase L alanylglycine
   L_Alanine + ATP + Glycine → L_alanylglycine + ADP + H + Phosphate  (cytoplasm or Unknown)
   Genes: BG10629

99. L amino acid ligase gly phe
   ATP + Glycine + L_Phenylalanine → ADP + Gly_Phe + H + Phosphate  (cytoplasm or Unknown)
   Genes: BG10629

100. L amino acid ligase gly tyr
   ATP + Glycine + L_Tyrosine → ADP + Gly_Try + H + Phosphate  (cytoplasm or Unknown)
   Genes: BG10629

101. L amino acid ligase L serylglycine
   ATP + Glycine + L_Serine → L_Serylglycine + ADP + H + Phosphate  (cytoplasm or Unknown)
   Genes: BG10629

102. L amino acid ligase gly gln
   ATP + L_Glutamine + Glycine → ADP + Gly_Gln + H + Phosphate  (cytoplasm or Unknown)
   Genes: BG10629

103. L amino acid ligase thr gly
   ATP + Glycine + L_Threonine → Thr_Gly + ADP + H + Phosphate  (cytoplasm or Unknown)
   Genes: BG10629

104. acetolactate synthase Also catalyzes ACHBS, EC 2.2.1.6
   H + 2 Pyruvate → S 2 Acetolactate + CO2  (cytoplasm or Unknown)
   Genes: (BG10670 and BG10671) or BG10471

105. ketol acid reductoisomerase 2 3 dihydroxy 3 methylbutanoate, EC 1.1.1.383, 1.1.1.86
   R 2 3 Dihydroxy 3 methylbutanoate + NADP+ ⇌ S 2 Acetolactate + H + Nicotinamide adenine dinucleotide phosphate reduced  (cytoplasm or Unknown)
   Genes: BG10672

106. dihydrodipicolinate synthase
   L Aspartate 4 semialdehyde + Pyruvate → 2 3 Dihydrodipicolinate + 2 H2O + H  (cytoplasm or Unknown)
   Genes: BG10785

107. dihydrodipicolinate reductase NADPH, EC 1.3.1.26
   2 3 Dihydrodipicolinate + H + Nicotinamide adenine dinucleotide phosphate reduced → NADP+ + 2 3 4 5 Tetrahydrodipicolinate  (cytoplasm or Unknown)
   Genes: BG11207

108. O acetyl L serine sulfhydrylase, EC 2.5.1.47
   O Acetyl L serine + Thiosulfate → Acetate + S Sulfo L cysteine  (cytoplasm or Unknown)
   Genes: BG10136 or BG13162

109. valine dehydrogenase, EC 1.4.1.23, 1.4.1.9
   H2O + NAD+ + L_Valine ⇌ 3 Methyl 2 oxobutanoate + H + Nicotinamide adenine dinucleotide reduced + Ammonium  (cytoplasm or Unknown)
   Genes: BG11723

110. phosphoserine phosphatase L serine, EC 3.1.3.3
   H2O + O Phospho L serine → Phosphate + L_Serine  (cytoplasm or Unknown)
   Genes: BG10736

111. L amino acid ligase Ser Val
   ATP + L_Serine + L_Valine → ADP + H + Phosphate + Ser_Val  (cytoplasm or Unknown)
   Genes: BG10629

112. L amino acid ligase ser leu
   ATP + L_Leucine + L_Serine → ADP + H + Phosphate + Ser_Leu  (cytoplasm or Unknown)
   Genes: BG10629

113. L amino acid ligase Ser Ile
   ATP + L_Isoleucine + L_Serine → ADP + H + Phosphate + Ser_Ile  (cytoplasm or Unknown)
   Genes: BG10629

114. L amino acid ser phe
   ATP + L_Phenylalanine + L_Serine → ADP + H + Phosphate + Ser_Phe  (cytoplasm or Unknown)
   Genes: BG10629

115. L amino acid ligase Ser Tyr
   ATP + L_Serine + L_Tyrosine → ADP + H + Phosphate + Ser_Tyr  (cytoplasm or Unknown)
   Genes: BG10629

116. L amino acid ligase ser gln
   ATP + L_Glutamine + L_Serine → ADP + H + Phosphate + Ser_Gln  (cytoplasm or Unknown)
   Genes: BG10629

117. L amino acid ligase ser his
   ATP + L_Histidine + L_Serine → ADP + H + Phosphate + Ser_His  (cytoplasm or Unknown)
   Genes: BG10629

118. L amino acid ligase Ser Ala
   L_Alanine + ATP + L_Serine → ADP + H + Phosphate + Ser_Ala  (cytoplasm or Unknown)
   Genes: BG10629

119. L amino acid ligase Ala Ser
   L_Alanine + ATP + L_Serine → ADP + Ala_Ser + H + Phosphate  (cytoplasm or Unknown)
   Genes: BG10629

120. L amino acid ligase Ser Ser
   ATP + 2 L_Serine → ADP + H + Phosphate + Ser_Ser  (cytoplasm or Unknown)
   Genes: BG10629

121. L serine deaminase, EC 4.3.1.15, 4.3.1.17, 4.3.1.19
   L_Serine → Ammonium + Pyruvate  (cytoplasm or Unknown)
   Genes: BG13397 and BG13398

122. histidinol phosphatase, EC 3.1.3.15
   H2O + L Histidinol phosphate → L_Histidinol + Phosphate  (cytoplasm or Unknown)
   Genes: BG13931

123. histidinol dehydrogenase, EC 1.1.1.23
   H2O + L_Histidinol + 2 NAD+ → 3 H + L_Histidine + 2 Nicotinamide adenine dinucleotide reduced  (cytoplasm or Unknown)
   Genes: BG12599

124. histidase
   L_Histidine ⇌ Ammonium + Urocanate  (cytoplasm or Unknown)
   Genes: BG10667

125. urocanase, EC 4.2.1.49
   H2O + Urocanate → 4 Imidazolone 5 propanoate  (cytoplasm or Unknown)
   Genes: BG10668

126. imidazolonepropionase, EC 3.5.2, 3.5.2.7
   4 Imidazolone 5 propanoate + H2O → N Formimidoyl L glutamate  (cytoplasm or Unknown)
   Genes: BG11100

127. formimidoylglutamase, EC 3.5.3.8
   N Formimidoyl L glutamate + H2O → Formamide + L_Glutamate  (cytoplasm or Unknown)
   Genes: BG11099

128. L amino acid ligase ala his
   L_Alanine + ATP + L_Histidine → ADP + Ala_His + H + Phosphate  (cytoplasm or Unknown)
   Genes: BG10629

129. pyrroline 5 carboxylate reductase
   1 Pyrroline 5 carboxylate + 2 H + Nicotinamide adenine dinucleotide phosphate reduced → NADP+ + L_Proline  (cytoplasm or Unknown)
   Genes: BG10841 or BG11049 or BG11744

130. proline oxidase L proline NAD, EC 1.5.1.2, 1.5.99.8
   NAD+ + L_Proline → 1 Pyrroline 5 carboxylate + 2 H + Nicotinamide adenine dinucleotide reduced  (cytoplasm or Unknown)
   Genes: BG12011

131. asparagine synthase glutamine hydrolysing, EC 6.3.5.4
   L_Aspartate + ATP + L_Glutamine + H2O → AMP + L_Asparagine + L_Glutamate + H + Diphosphate  (cytoplasm or Unknown)
   Genes: BG11831 or BG12240 or BG11116

132. L asparaginase, EC 3.5.1.1, 3.5.1.38, 3.5.5.4
   L_Asparagine + H2O → L_Aspartate + Ammonium  (cytoplasm or Unknown)
   Genes: BG10300

133. aspartate kinase, EC 2.7.2.4
   L_Aspartate + ATP ⇌ 4 Phospho L aspartate + ADP  (cytoplasm or Unknown)
   Genes: BG10784 or BG10350 or BG12033

134. aspartate semialdehyde dehydrogenase, EC 1.2.1.11
   L Aspartate 4 semialdehyde + NADP+ + Phosphate ⇌ 4 Phospho L aspartate + H + Nicotinamide adenine dinucleotide phosphate reduced  (cytoplasm or Unknown)
   Genes: BG10783

135. L aspartase, EC 4.3.1.1
   L_Aspartate → Fumarate + Ammonium  (cytoplasm or Unknown)
   Genes: BG10301

136. L amino acid ligase ala asn
   L_Alanine + L_Asparagine + ATP → ADP + Ala_Asn + H + Phosphate  (cytoplasm or Unknown)
   Genes: BG10629

137. carbamoyl phosphate synthase glutamine hydrolysing, EC 6.3.5.5
   2 ATP + L_Glutamine + H2O + Bicarbonate → 2 ADP + Carbamoyl_phosphate + L_Glutamate + 2 H + Phosphate  (cytoplasm or Unknown)
   Genes: (BG10195 and BG10196) or (BG10715 and BG10716)

138. glutamine fructose 6 phosphate transaminase, EC 2.6.1.16
   D Fructose 6 phosphate + L_Glutamine → D Glucosamine 6 phosphate + L_Glutamate  (cytoplasm or Unknown)
   Genes: BG10948

139. glutaminase, EC 1.4.1.13, 1.4.7.1, 3.5.1.2
   L_Glutamine + H2O → L_Glutamate + Ammonium  (cytoplasm or Unknown)
   Genes: BG12753 or BG13350

140. Imidazole glycerol 3 phosphate synthase, EC 2.4.2.-, 4.1.3.-, 4.3.2.
   L_Glutamine + 5 5 phospho 1 deoxyribulos 1 ylamino methylideneamino 1 5 phosphoribosyl imidazole 4 carboxamide → 5 Amino 1 5 Phospho D ribosyl imidazole 4 carboxamide + D erythro 1 Imidazol 4 yl glycerol 3 phosphate + L_Glutamate + 2 H  (cytoplasm or Unknown)
   Genes: BG12600

141. imidazoleglycerol phosphate dehydratase, EC 4.2.1.19
   D erythro 1 Imidazol 4 yl glycerol 3 phosphate + H → H2O + 3 Imidazol 4 yl 2 oxopropyl phosphate  (cytoplasm or Unknown)
   Genes: BG12598

142. L amino acid ligase ala gln, EC 6.3.2.28
   L_Alanine + ATP + L_Glutamine → ADP + Ala_Gln + H + Phosphate  (cytoplasm or Unknown)
   Genes: BG10629

143. L amino acid ligase thr gln
   ATP + L_Glutamine + L_Threonine → ADP + H + Phosphate + Thr_Gln  (cytoplasm or Unknown)
   Genes: BG10629

144. Spermidine acetyltransferase, EC 2.3.1.57
   Acetyl_CoA + Spermidine → N1_Acetylspermidine + Coenzyme_A + H  (cytoplasm or Unknown)
   Genes: BG10906

145. O succinylhomoserine lyase methanethiol, EC 4.2.99.9
   Methanethiol + O Succinyl L homoserine → H + L_Methionine + Succinate  (cytoplasm or Unknown)
   Genes: BG13162

146. O succinylhomoserine lyase elimination
   H2O + O Succinyl L homoserine → 2_Oxobutanoate + H + Ammonium + Succinate  (cytoplasm or Unknown)
   Genes: BG13162

147. cytosine 5 methyltransferase, EC 2.1.1.37
   S Adenosyl L methionine + Cytosine ⇌ 5_Methylcytosine + S Adenosyl L homocysteine + H  (cytoplasm or Unknown)
   Genes: BG12627

148. 1 2 dihydroxy 3 keto 5 methylthiopentene dioxygenase 3 methylthiopropionate
   1 2 dihydroxy 3 keto 5 methylthiopentene + O2 → 3_Methylthiopropionate + Carbon_monoxide + Formate  (cytoplasm or Unknown)
   Genes: BG13285

149. urease
   H2O + 2 H + Urea → CO2 + 2 Ammonium  (cytoplasm or Unknown)
   Genes: BG11981 and BG11982 and BG11983

150. ATPL arginine N phosphotransferase, EC 2.7.3.3
   L_Arginine + ATP ⇌ ADP + L Arginine phosphate + H  (cytoplasm or Unknown)

151. arginase, EC 3.5.3.1
   L_Arginine + H2O → L_Ornithine + Urea  (cytoplasm or Unknown)
   Genes: BG10932

152. succinate semialdehyde dehydrogenase NADP, EC 1.2.1.16, 1.2.1.79
   H2O + NADP+ + Succinic_semialdehyde → 2 H + Nicotinamide adenine dinucleotide phosphate reduced + Succinate  (cytoplasm or Unknown)
   Genes: BG12044

153. dihydroxy acid dehydratase 2 3 dihydroxy 3 methylpentanoate
   R 2 3 Dihydroxy 3 methylpentanoate → R 2 Oxo 3 methylpentanoate + H2O  (cytoplasm or Unknown)
   Genes: BG11532

154. isoleucine dehydrogenase, EC 1.4.1.20, 1.4.1.9
   H2O + L_Isoleucine + NAD+ ⇌ R 2 Oxo 3 methylpentanoate + H + Nicotinamide adenine dinucleotide reduced + Ammonium  (cytoplasm or Unknown)
   Genes: BG11723

155. adenylyl sulfate kinase
   Adenosine 5 phosphosulfate + ATP ⇌ ADP + H + 3 Phosphoadenylyl sulfate  (cytoplasm or Unknown)
   Genes: BG13379

156. phosphoadenylyl sulfate reductase thioredoxin, EC 1.8.4.8
   3 Phosphoadenylyl sulfate + Reduced_thioredoxin → 2 H + Adenosine 3 5 bisphosphate + Sulfite + Oxidized_thioredoxin  (cytoplasm or Unknown)
   Genes: BG11930

157. L alanine dehydrogenase, EC 1.4.1.1
   L_Alanine + H2O + NAD+ → H + Nicotinamide adenine dinucleotide reduced + Ammonium + Pyruvate  (cytoplasm or Unknown)
   Genes: BG10468

158. alanine racemase, EC 5.1.1.1
   L_Alanine ⇌ D_Alanine  (cytoplasm or Unknown)
   Genes: BG10950

159. D amino acid oxidase
   D_Alanine + H2O + O2 → Hydrogen_peroxide + Ammonium + Pyruvate  (cytoplasm or Unknown)
   Genes: BG13147

160. adenosine 5 phosphosulfate reductase
   Adenosine 5 phosphosulfate + Reduced_thioredoxin → AMP + 2 H + Sulfite + Oxidized_thioredoxin  (cytoplasm or Unknown)
   Genes: BG11930

161. ATP phosphoribosyltransferase
   ATP + 5 Phospho alpha D ribose 1 diphosphate ⇌ Diphosphate + 1 5 Phosphoribosyl ATP  (cytoplasm or Unknown)
   Genes: BG12601

162. phosphoribosyl ATP pyrophosphatase, EC 3.6.1.31
   H2O + 1 5 Phosphoribosyl ATP → H + Diphosphate + 1 5 Phosphoribosyl AMP  (cytoplasm or Unknown)
   Genes: BG12603

163. phosphoribosyl AMP cyclohydrolase, EC 3.5.4.19
   H2O + H + 1 5 Phosphoribosyl AMP → 1 5 Phosphoribosyl 5 5 phosphoribosylamino methylideneaminoimidazole 4 carboxamide  (cytoplasm or Unknown)
   Genes: BG12603

164. 1 5 phosphoribosyl 5 5 phosphoribosylamino methylideneamino imidazole 4 carboxamide isomerase, EC 5.3.1.16
   1 5 Phosphoribosyl 5 5 phosphoribosylamino methylideneaminoimidazole 4 carboxamide ⇌ 5 5 phospho 1 deoxyribulos 1 ylamino methylideneamino 1 5 phosphoribosyl imidazole 4 carboxamide  (cytoplasm or Unknown)
   Genes: BG12597

165. D alanyl aminopeptidase, EC 3.4.13.22
   D Alanyl D alanine + H2O → 2 D_Alanine  (extracellular)
   Genes: BG10842

166. 3 deoxy D arabino heptulosonate 7 phosphate synthetase
   D Erythrose 4 phosphate + H2O + Phosphoenolpyruvate → 2 Dehydro 3 deoxy D arabino heptonate 7 phosphate + Phosphate  (cytoplasm or Unknown)
   Genes: BG10375

167. 3 dehydroquinate synthase, EC 4.2.3.4
   2 Dehydro 3 deoxy D arabino heptonate 7 phosphate → 3_Dehydroquinate + Phosphate  (cytoplasm or Unknown)
   Genes: BG10285

168. 3 dehydroquinate dehydratase
   3_Dehydroquinate ⇌ 3_Dehydroshikimate + H2O  (cytoplasm or Unknown)
   Genes: BG10538

169. shikimate dehydrogenase
   3_Dehydroshikimate + H + Nicotinamide adenine dinucleotide phosphate reduced ⇌ NADP+ + Shikimate  (cytoplasm or Unknown)
   Genes: BG11522

170. shikimate kinase, EC 2.7.1.71
   ATP + Shikimate → ADP + H + Shikimate 5 phosphate  (cytoplasm or Unknown)
   Genes: BG10457

171. 3 phosphoshikimate 1 carboxyvinyltransferase, EC 2.5.1.19
   Phosphoenolpyruvate + Shikimate 5 phosphate ⇌ 5 O 1 Carboxyvinyl 3 phosphoshikimate + Phosphate  (cytoplasm or Unknown)
   Genes: BG10294

172. chorismate synthase, EC 4.2.3.5
   5 O 1 Carboxyvinyl 3 phosphoshikimate → Chorismate + Phosphate  (cytoplasm or Unknown)
   Genes: BG10284

173. chorismate mutase, EC 5.4.99.5
   Chorismate → Prephenate  (cytoplasm or Unknown)
   Genes: BG10286 or BG10913 or BG10375

174. prephenate dehydrogenase, EC 1.3.1.12
   NAD+ + Prephenate → 3 4 Hydroxyphenyl pyruvate + CO2 + Nicotinamide adenine dinucleotide reduced  (cytoplasm or Unknown)
   Genes: BG10293

175. prephenate dehydratase, EC 4.2.1.51, 4.2.1.91
   H + Prephenate → CO2 + H2O + Phenylpyruvate  (cytoplasm or Unknown)
   Genes: BG10914

176. dihydroxy acid dehydratase 2 3 dihydroxy 3 methylbutanoate, EC 4.2.1.9
   R 2 3 Dihydroxy 3 methylbutanoate → 3 Methyl 2 oxobutanoate + H2O  (cytoplasm or Unknown)
   Genes: BG11532

177. formylmethionine deformylase, EC 3.5.1.31
   N Formyl L methionine + H2O → Formate + L_Methionine  (cytoplasm or Unknown)
   Genes: BG11933

178. gamma glutamyltransferase, EC 3.4.19, 3.4.19.13
   Reduced_glutathione + H2O → Cys_Gly + L_Glutamate  (extracellular)
   Genes: BG11838

179. glutamyl tRNA reductase, EC 1.2.1.70
   L Glutamyl tRNA Glu + H + Nicotinamide adenine dinucleotide phosphate reduced → L Glutamate 1 semialdehyde + NADP+ + tRNA Glu  (cytoplasm or Unknown)
   Genes: BG10340

180. 3 hydroxyisobutyryl CoA hydrolase, EC 3.1.2.4
   H2O + S 3 Hydroxyisobutyryl CoA → S 3 hydroxyisobutyrate + Coenzyme_A + 2 H  (cytoplasm or Unknown)

181. 3 hydroxyisobutyrate dehydrogenase
   S 3 hydroxyisobutyrate + NAD+ → H + 2R 2 Methyl 3 oxopropanoate + Nicotinamide adenine dinucleotide reduced  (cytoplasm or Unknown)
   Genes: BG12914

182. 3 hydroxy 1 pyrroline 5 carboxylate dehydrogenase, EC 1.5.1.12
   L 1 Pyrroline 3 hydroxy 5 carboxylate + 2 H2O + NAD+ → 4 Hydroxy L glutamate + H + Nicotinamide adenine dinucleotide reduced  (cytoplasm or Unknown)
   Genes: BG10622

183. homoserine dehydrogenase NADPH, EC 1.1.1.3
   L_Homoserine + NADP+ ⇌ L Aspartate 4 semialdehyde + H + Nicotinamide adenine dinucleotide phosphate reduced  (cytoplasm or Unknown)
   Genes: BG10460

184. homoserine kinase, EC 2.7.1.39
   ATP + L_Homoserine → ADP + H + O Phospho L homoserine  (cytoplasm or Unknown)
   Genes: BG10462

185. threonine synthase, EC 4.2.3.1
   H2O + O Phospho L homoserine → Phosphate + L_Threonine  (cytoplasm or Unknown)
   Genes: BG10461

186. L amino acid ligase Thr Thr
   ATP + 2 L_Threonine → ADP + H + Phosphate + Thr_Thr  (cytoplasm or Unknown)
   Genes: BG10629

187. L amino acid ligase Thr Leu
   ATP + L_Leucine + L_Threonine → ADP + H + Phosphate + Thr_Leu  (cytoplasm or Unknown)
   Genes: BG10629

188. L amino acid ligase Thr Phe
   ATP + L_Phenylalanine + L_Threonine → ADP + H + Phosphate + Thr_Phe  (cytoplasm or Unknown)
   Genes: BG10629

189. L threonine dehydrogenase w AOBUTDs, EC 1.1.1.103
   NAD+ + L_Threonine → L 2 Amino 3 oxobutanoate + H + Nicotinamide adenine dinucleotide reduced  (cytoplasm or Unknown)
   Genes: BG12685

190. L threonine deaminase, EC 4.3.1.19
   L_Threonine → 2_Oxobutanoate + Ammonium  (cytoplasm or Unknown)
   Genes: BG10673

191. 3 isopropylmalate dehydrogenase, EC 1.1.1.85
   3 Carboxy 2 hydroxy 4 methylpentanoate + NAD+ → 3 Carboxy 4 methyl 2 oxopentanoate + H + Nicotinamide adenine dinucleotide reduced  (cytoplasm or Unknown)
   Genes: BG10675

192. 2 Oxo 4 methyl 3 carboxypentanoate decarboxylation, EC 1.1.1.85
   3 Carboxy 4 methyl 2 oxopentanoate + H → 4 Methyl 2 oxopentanoate + CO2  (cytoplasm or Unknown)

193. 3 isopropylmalate dehydratase, EC 4.2.1.33
   3 Carboxy 2 hydroxy 4 methylpentanoate ⇌ 2_Isopropylmaleate + H2O  (cytoplasm or Unknown)
   Genes: BG11949 and BG11950

194. L amino acid ligase Ala Val
   L_Alanine + ATP + L_Valine → ADP + Ala_Val + H + Phosphate  (cytoplasm or Unknown)
   Genes: BG10629

195. L amino acid ligase Ala Leu
   L_Alanine + ATP + L_Leucine → ADP + Ala_Leu + H + Phosphate  (cytoplasm or Unknown)
   Genes: BG10629

196. L amino acid ligase Ala Ile
   L_Alanine + ATP + L_Isoleucine → ADP + Ala_Ile + H + Phosphate  (cytoplasm or Unknown)
   Genes: BG10629

197. L amino acid ligase Ala phe
   L_Alanine + ATP + L_Phenylalanine → ADP + Ala_Phe + H + Phosphate  (cytoplasm or Unknown)
   Genes: BG10629

198. L amino acid Ala Tyr
   L_Alanine + ATP + L_Tyrosine → ADP + Ala_Tyr + H + Phosphate  (cytoplasm or Unknown)
   Genes: BG10629

199. L amino acid ligase Ala Ala
   2 L_Alanine + ATP → ADP + Ala_Ala + H + Phosphate  (cytoplasm or Unknown)
   Genes: BG10629

200. Nitrite Reductase, EC 1.7.1.15, 1.7.1.4
   5 H + 3 Nicotinamide adenine dinucleotide reduced + Nitrite → 2 H2O + 3 NAD+ + Ammonium  (cytoplasm or Unknown)
   Genes: BG11096 and BG11097

201. phosphoglycerate dehydrogenase
   3 Phospho D glycerate + 1.90781e-05 PM_PGCDr_f + NAD+ ⇌ 3_Phosphohydroxypyruvate + H + Nicotinamide adenine dinucleotide reduced  (cytoplasm or Unknown)
   Genes: BG10509

202. phosphoserine phosphatase D serine, EC 3.1.3.3
   H2O + D O Phosphoserine → Phosphate + D_Serine  (cytoplasm or Unknown)
   Genes: BG10736

203. D serine deaminase, EC 4.3.1.18
   D_Serine → Ammonium + Pyruvate  (cytoplasm or Unknown)
   Genes: BG11747

204. 5 deoxyribos 5 ylhomocysteinase, EC 4.4.1.21
   H2O + S Ribosyl L homocysteine → L_Homocysteine + D_Ribose  (cytoplasm or Unknown)

205. sulfinoalanine decarboxylase, EC 4.1.1.15, 4.1.1.29
   L_Cysteate → CO2 + Taurine  (cytoplasm or Unknown)

206. sarcosine oxidase
   H2O + O2 + Sarcosine → Formaldehyde + Glycine + Hydrogen_peroxide  (cytoplasm or Unknown)
   Genes: BG13147

207. succinyl diaminopimelate desuccinylase, EC 3.5.1.18
   H2O + N Succinyl LL 2 6 diaminoheptanedioate → LL 2 6 Diaminoheptanedioate + Succinate  (cytoplasm or Unknown)
   Genes: BG12569

Genes: BG12043, BG10193, BG10192, BG10471, BG10670, BG10671, BG13371, BG10194, BG13832, BG13302, BG13379, BG12461, BG10191, BG10136, BG10468, BG10950, BG12362, BG10288, BG10138, BG10287, BG13301, BG11930, BG10205, BG10212, BG10932, BG12571, BG12570, BG10783, BG10300, BG11831, BG12240, BG11116, BG10784, BG10350, BG12033, BG10301, BG11513, BG12601, BG10195, BG10196, BG10715, BG10716, BG10286, BG10913, BG10375, BG10284, BG12291, BG13163, BG12290, BG12627, BG10842, BG13147, BG10510, BG14048, BG11532, BG11207, BG10785, BG10538, BG10285, BG13285, BG13282, BG11099, BG11933, BG10964, BG10948, BG11838, BG10944, BG10425, BG10963, BG12658, BG11435, BG10621, BG12753, BG13350, BG12306, BG11964, BG10811, BG12594, BG10340, BG12610, BG12914, BG10667, BG12599, BG13931, BG13283, BG10622, BG10460, BG10462, BG11534, BG12602, BG10292, BG12600, BG12598, BG11038, BG11723, BG12749, BG10546, BG10675, BG11949, BG11950, BG11948, BG11100, BG10672, BG10629, BG13542, BG10091, BG13284, BG11840, BG12616, BG11628, BG11627, BG11117, BG13800, BG13278, BG13279, BG11096, BG11097, BG10197, BG10722, BG10841, BG11049, BG11744, BG10509, BG10293, BG10914, BG10289, BG12603, BG12597, BG12011, BG10294, BG12673, BG10736, BG12569, BG10155, BG11747, BG13397, BG13398, BG11522, BG10457, BG13162, BG10906, BG12460, BG12044, BG12685, BG10673, BG10461, BG10290, BG10291, BG13281, BG10668, BG11981, BG11982, BG11983